Pathway: Bacterial chemotaxis - Erwinia sp. Ejp617
KEGG pathway erj02030
Organism: Erwinia sp. Ejp617 (Prokaryotes > Bacteria > Enterobacteria > Erwinia)
The steps and any description are KEGG's general ones. This genome's genes are matched to them by orthology.
Class: Cellular Processes > Cell motility

Interactions and regulation (reference wiring, genes placed by orthology):
* Key: -> activation, -| inhibition, => induced expression, =| repressed expression, --- binding, -+- dissociation, ..> indirect effect, -/- lost interaction, ... state change.
* cheA -> cheY; cheB; EJP617_26160 [cheV] (phosphorylation)
* cheB -> tar group (tar, tap, ctpE, tsr, cheD, EJP617_29370 [mcp], EJP617_01210 [tsr], EJP617_05750 [tsr], EJP617_15690 [trg]); EJP617_07580 [aer] (demethylation, inhibition)
* EJP617_07580 [aer] -> the complex of cheW + cheA
* tar group -> the complex of cheW + cheA
* cheY ..> the complex of fliN + fliM + fliG
* the complex of fliN + fliM + fliG ..> the complex of motA/EJP617_01170 [motA] + motB
* cheR -> tar group; EJP617_07580 [aer] (methylation, inhibition)
* cheZ -| cheY (dephosphorylation)
* fliN -| cheY (dephosphorylation)
* D-Ribose -> rbsB
* rbsB -> EJP617_15690 [trg]
* EJP617_15690 [trg] -> the complex of cheW + cheA
* Dipeptide -> dppA/EJP617_29320 [dppA]
* dppA/EJP617_29320 [dppA] -> tap
* tap -> the complex of cheW + cheA
* Serine -> tsr group (tsr, cheD, EJP617_01210 [tsr], EJP617_05750 [tsr])
* tsr group -> the complex of cheW + cheA

Genes:
* tar (EJP617_05910): Methyl-accepting chemotaxis serine transducer [K03406]
* tap (EJP617_29120): Methyl-accepting chemotaxis protein III [K03406]
* EJP617_29370: Methyl-accepting chemotaxis protein [K03406]
* ctpE (EJP617_A200): CtpE [K03406]
* EJP617_01210: Methyl-accepting chemotaxis protein [K05874]
* EJP617_05750: Methyl-accepting chemotaxis protein [K05874]
* tsr (EJP617_31590): Tsr, subunit of methyl-accepting chemotaxis protein I [K05874]
* cheD (EJP617_31600): Methyl-accepting chemotaxis protein [K05874]
* tsr (EJP617_31610): Tsr, subunit of methyl-accepting chemotaxis protein I [K05874]
* cheD (EJP617_31630): Methyl-accepting chemotaxis protein [K05874]
* EJP617_15690: Methyl-accepting chemotaxis sensory transducer [K05876]
* tap (EJP617_31580): Methyl-accepting chemotaxis protein IV, peptide sensor receptor [K05877]
* EJP617_07580: Methyl-accepting chemotaxis sensory transducer [K03776]
* rbsB (EJP617_11910): D-ribose transporter subunit RbsB [K10439]
* dppA (EJP617_10860): dipeptide transport system, periplasmic protein [K12368]
* EJP617_29320: Periplasmic dipeptide transport protein [K12368]
* cheA (EJP617_01150): Chemotaxis protein [K03407; EC 2.7.13.3]
* cheA (EJP617_31650): chemotaxis protein CheA [K03407; EC 2.7.13.3]
* cheW (EJP617_01140): Chemotaxis protein [K03408]
* cheW (EJP617_31640): purine-binding chemotaxis protein [K03408]
* cheY (EJP617_01610): Chemotaxis protein CheY [K03413]
* cheY (EJP617_31550): chemotaxis regulatory protein CheY [K03413]
* cheZ (EJP617_01620): Chemotaxis protein CheZ [K03414]
* cheZ (EJP617_31540): chemotaxis regulator CheZ [K03414]
* cheB (EJP617_01600): Chemotaxis response regulator protein-glutamate methylesterase CheB [K03412; EC 3.1.1.61, 3.5.1.44]
* cheB (EJP617_31560): Chemotaxis response regulator protein-glutamate methylesterase [K03412; EC 3.1.1.61, 3.5.1.44]
* EJP617_26160: Putative chemotaxis signal transduction protein [K03415]
* cheR (EJP617_01590): Chemotaxis protein methyltransferase [K00575; EC 2.1.1.80]
* cheR (EJP617_31570): chemotaxis methyltransferase CheR [K00575; EC 2.1.1.80]
* fliG (EJP617_01560): flagellar motor switch protein [K02410]
* fliG (EJP617_26120): flagellar motor switch protein G [K02410]
* fliM (EJP617_01500): Flagellar motor switch protein FliM [K02416]
* fliM (EJP617_26060): flagellar motor switch protein [K02416]
* fliN (EJP617_01490): Flagellar motor switch protein FliN [K02417]
* fliN (EJP617_26050): Flagellar motor switch protein [K02417]
* EJP617_01170: Flagellar motor protein MotA [K02556]
* motA (EJP617_31670): flagellar motor protein MotA [K02556]
* motB (EJP617_01160): chemotaxis protein (motility protein B) [K02557]
* motB (EJP617_31660): Chemotaxis protein [K02557]
